One subsystem of bin_41 (msysbio/microbetag), a genome-scale metabolic model of an organism or community that the file does not name: 12 reactions and 8 genes.
The model file names no subsystems; reactions are grouped by the subsystem or pathway that their identifiers have in BiGG, VMH, KEGG or MetaCyc, so a group may be only a fragment of its pathway.

reaction | equation | compartment | EC | gene rule | PMID
ATP:2-amino-4-hydroxy-6-hydroxymethyl-7,8-dihydropteridine 6'-pyrophosphotransferase | 6-hydroxymethyl dihydropterin + ATP => 2-Amino-4-hydroxy-6-hydroxymethyl-7-8-dihydropteridinediphosphate + AMP + H+ | cytosol | 2.7.6.3 | bin_41.peg.4484 | -
2-amino-4-hydroxy-6-hydroxymethyl-7,8-dihydropteridine-diphosphate:4-aminobenzoate 2-amino-4-hydroxydihydropteridine-6-methenyltransferase | ABEE + 2-Amino-4-hydroxy-6-hydroxymethyl-7-8-dihydropteridinediphosphate => Dihydropteroate + PPi + H+ | cytosol | 2.5.1.15 | bin_41.peg.4484 or bin_41.peg.274 | -
2-amino-4-hydroxy-6-hydroxymethyl-7,8-dihydropteridine:4-aminobenzoate 2-amino-4-hydroxydihydropteridine-6-methenyltransferase | ABEE + 6-hydroxymethyl dihydropterin <=> H2O + Dihydropteroate | cytosol | 2.5.1.15 | bin_41.peg.4484 or bin_41.peg.274 | -
7,8-dihydropteroate:L-glutamate ligase (ADP-forming) | ATP + L-Glutamate + Dihydropteroate => ADP + Phosphate + H+ + Dihydrofolate | cytosol | 6.3.2.12, 6.3.2.17 | (bin_41.peg.7576 or bin_41.peg.2449) and (bin_41.peg.7576 or bin_41.peg.2449) | -
GTP 8,9-hydrolase | H2O + GTP => Formamidopyrimidine nucleoside triphosphate | cytosol | 3.5.4.16 | bin_41.peg.4606 | -
formamidopyrimidine nucleoside triphosphate amidohydrolase | H2O + Formamidopyrimidine nucleoside triphosphate <=> Formate + H+ + 2,5-Diaminopyrimidine nucleoside triphosphate | cytosol | 3.5.4.16 | bin_41.peg.4606 | -
2,5-Diaminopyrimidine nucleoside triphosphate mutase | 2,5-Diaminopyrimidine nucleoside triphosphate <=> 2,5-Diamino-6-(5'-triphosphoryl-3',4'-trihydroxy-2'-oxopentyl)- amino-4-oxopyrimidine | cytosol | 3.5.4.16 | bin_41.peg.4606 | -
2-Amino-4-hydroxy-6-(erythro-1,2,3-trihydroxypropyl) dihydropteridine triphosphate hydrolase | 2,5-Diamino-6-(5'-triphosphoryl-3',4'-trihydroxy-2'-oxopentyl)- amino-4-oxopyrimidine => H2O + 7,8-Dihydroneopterin 3'-triphosphate | cytosol | 3.5.4.16 | bin_41.peg.4606 | -
chorismate:L-glutamine aminotransferase | L-Glutamine + Chorismate <=> ADC + L-Glutamate | cytosol | 2.6.1.85 | bin_41.peg.2923 or bin_41.peg.4477 | -
Tetrahydrofolate:L-glutamate gamma-ligase (ADP-forming) | ATP + L-Glutamate + Tetrahydrofolate => THF-L-glutamate + ADP + Phosphate + H+ | cytosol | 6.3.2.17 | bin_41.peg.7576 or bin_41.peg.2449 | -
4-amino-4-deoxychorismate pyruvate-lyase | ADC => Pyruvate + H+ + ABEE | cytosol | 4.1.3.38 | bin_41.peg.2923 | -
7-aminomethyl-7-carbaguanine:NADP+ oxidoreductase | Base Q + 2 NADP <=> 7-Cyano-7-deazaguanine + 2 NADPH + 3 H+ | cytosol | 1.7.1.13 | bin_41.peg.5353 | -

Genes: bin_41.peg.4484, bin_41.peg.4606, bin_41.peg.274, bin_41.peg.2923, bin_41.peg.4477, bin_41.peg.5353, bin_41.peg.7576, bin_41.peg.2449

Subsystem: Folate biosynthesis